Glycerophospholipid metabolism in an organism or community that the file does not name
Subsystem of cels_275_mmc8 (chan-csu/OptForce_Bdoh), a genome-scale metabolic model of an organism or community that the file does not name. It holds 3 reactions and 1 gene.
The model file names no subsystems; reactions are grouped by the subsystem or pathway that their identifiers have in BiGG, VMH, KEGG or MetaCyc, so a group may be only a fragment of its pathway.

- NADP + Glycerol-3-phosphate ⇌ H+ + Glycerone-phosphate + NADPH in the cytosol. sn-Glycerol-3-phosphate:NADP+ 2-oxidoreductase (EC 1.1.1.94), encoded by CAETHG_RS16355.
- Glycerol-3-phosphate + NAD ⇌ H+ + NADH + Glycerone-phosphate in the cytosol. sn-Glycerol-3-phosphate:NAD+ 2-oxidoreductase (EC 1.1.1.8, 1.1.1.94), encoded by CAETHG_RS16355.
- Glycerol-3-phosphate + CTP → PPi + CDPglycerol in the cytosol. CTP:sn-glycerol-3-phosphate cytidylyltransferase (EC 2.7.7.39), no gene assigned.